One subsystem of iDT1294 (zoey-rw/soil_microbe_GEMs), a genome-scale metabolic model of an organism or community that the file does not name: 8 reactions and 8 genes.

1. Glycolaldehyde dehydrogenase, EC 1.2.1.21
   Glycolaldehyde + H2O + Nicotinamide adenine dinucleotide -> Glycolate + Nicotinamide adenine dinucleotide - reduced + 2 H+  (unknown)
   Genes: RPE_RS19460

2. Glycine Cleavage System, EC 1.4.4.2, 1.8.1.4, 2.1.2.10
   5,6,7,8-Tetrahydrofolate + Nicotinamide adenine dinucleotide + Glycine -> 5,10-Methylenetetrahydrofolate + CO2 + Nicotinamide adenine dinucleotide - reduced + Ammonium  (unknown)
   Genes: RPE_RS08020 and RPE_RS07645 and RPE_RS08025

3. Methylenetetrahydrofolate dehydrogenase (NADP), EC 1.5.1.5
   5,10-Methylenetetrahydrofolate + Nicotinamide adenine dinucleotide phosphate <-> 5,10-Methenyltetrahydrofolate + Nicotinamide adenine dinucleotide phosphate - reduced  (unknown)
   Genes: RPE_RS00225

4. Methenyltetrahydrofolate cyclohydrolase, EC 1.5.1.15, 3.5.4.9
   H2O + 5,10-Methenyltetrahydrofolate <-> H+ + 10-Formyltetrahydrofolate  (unknown)
   Genes: RPE_RS00210

5. Formyltetrahydrofolate deformylase, EC 3.5.1.10
   H2O + 10-Formyltetrahydrofolate -> 5,6,7,8-Tetrahydrofolate + H+ + Formate  (unknown)
   Genes: RPE_RS21080

6. Aminomethyltransferase, EC 2.1.2.10
   H+ + 5-Formyltetrahydrofolate <-> H2O + 5,10-Methenyltetrahydrofolate  (unknown)
   Genes: RPE_RS08030

7. Tetrahydrofolate aminomethyltransferase, EC 2.1.2.10
   H2O + 5,10-Methenyltetrahydrofolate -> H+ + 5-Formyltetrahydrofolate  (unknown)
   Genes: RPE_RS08030

8. 5,10-methylenetetrahydrofolate reductase (NADH), EC 1.5.1.20
   5,10-Methylenetetrahydrofolate + Nicotinamide adenine dinucleotide - reduced + H+ -> Nicotinamide adenine dinucleotide + 5-Methyltetrahydrofolate  (unknown)

Genes: RPE_RS08020, RPE_RS07645, RPE_RS08025, RPE_RS00210, RPE_RS21080, RPE_RS00225, RPE_RS08030, RPE_RS19460

Subsystem: Folate Metabolism